# Cardiolipin Biosynthesis CL(a-13:0/i-15:0/21:0/23:0) (SMP0507077, PW533245)

Organism: Mus musculus
Category: Metabolite Pathway / Metabolic
Propagated by homology from PW406514

## Description
Cardiolipin (CL) is an important component of the inner mitochondrial membrane where it constitutes about 20% of the total lipid composition. It is essential for the optimal function of numerous enzymes that are involved in mitochondrial energy metabolism (Wikipedia). Cardiolipin biosynthesis occurs mainly in the mitochondria, but there also exists an alternative synthesis route for CDP-diacylglycerol that takes place in the endoplasmic reticulum. This second route may supplement this pathway. All membrane-localized enzymes are coloured dark green in the image. First, dihydroxyacetone phosphate (or glycerone phosphate) from glycolysis is used by the cytosolic enzyme glycerol-3-phosphate dehydrogenase [NAD(+)] to synthesize sn-glycerol 3-phosphate. Second, the mitochondrial outer membrane enzyme glycerol-3-phosphate acyltransferase esterifies an acyl-group to the sn-1 position of sn-glycerol 3-phosphate to form 1-acyl-sn-glycerol 3-phosphate (lysophosphatidic acid or LPA). Third, the enzyme 1-acyl-sn-glycerol-3-phosphate acyltransferase converts LPA into phosphatidic acid (PA or 1,2-diacyl-sn-glycerol 3-phosphate) by esterifying an acyl-group to the sn-2 position of the glycerol backbone. PA is then transferred to the inner mitochondrial membrane to continue cardiolipin synthesis. Fourth, magnesium-dependent phosphatidate cytidylyltransferase catalyzes the conversion of PA into CDP-diacylglycerol. Fifth, CDP-diacylglycerol--glycerol-3-phosphate 3-phosphatidyltransferase synthesizes phosphatidylglycerophosphate (PGP). Sixth, phosphatidylglycerophosphatase and protein-tyrosine phosphatase dephosphorylates PGP to form phosphatidylglycerol (PG). Last, cardiolipin synthase catalyzes the synthesis of cardiolipin by transferring a phosphatidyl group from a second CDP-diacylglycerol to PG. It requires a divalent metal cation cofactor.

## Reactions among these elements
1. Dihydroxyacetone phosphate + NADH => Glycerol 3-phosphate + NAD; catalyst: Glycerol-3-phosphate dehydrogenase [NAD(+)], cytoplasmic (Gpd1)
2. Anteisotridecanoyl-CoA + Glycerol 3-phosphate => Coenzyme A + LysoPA(a-13:0/0:0); catalyst: Glycerol-3-phosphate acyltransferase
3. LysoPA(a-13:0/0:0) + Isopentadecanoyl-CoA => PA(a-13:0/i-15:0) + Coenzyme A; catalyst: 1-Acyl-sn-glycerol-3-phosphate acyltransferase epsilon
4. Cytidine triphosphate + PA(a-13:0/i-15:0) => Pyrophosphate + CDP-DG(a-13:0/i-15:0); catalyst: Phosphatidate cytidylyltransferase 2
5. CDP-DG(a-13:0/i-15:0) + Glycerol 3-phosphate => PGP(a-13:0/i-15:0) + Cytidine monophosphate; catalyst: CDP-diacylglycerol--glycerol-3-phosphate 3-phosphatidyltransferase, mitochondrial

## Proteins
Glycerol-3-phosphate dehydrogenase [NAD(+)], cytoplasmic (Gpd1, P13707); Glycerol-3-phosphate dehydrogenase [NAD(+)], cytoplasmic (Gpd1, Q5DTS5); 1-Acyl-sn-glycerol-3-phosphate acyltransferase epsilon (Agpat5, Q9D1E8); 1-acyl-sn-glycerol-3-phosphate acyltransferase epsilon (Agpat5, Q8CGN6); Phosphatidate cytidylyltransferase 2 (Cds2, Q99L43); Phosphatidate cytidylyltransferase 2 (Cds2, Q6NSU1); CDP-diacylglycerol--glycerol-3-phosphate 3-phosphatidyltransferase, mitochondrial (Pgs1, Q8BHF7); CDP-diacylglycerol--glycerol-3-phosphate 3-phosphatidyltransferase, mitochondrial (Pgs1, Q8R4R7); Phosphatidylglycerophosphatase and protein-tyrosine phosphatase 1 (Ptpmt1, Q66GT5); Phosphatidylglycerophosphatase and protein-tyrosine phosphatase 1 (Ptpmt1, Q9D622); Glycerol-3-phosphate acyltransferase; Cardiolipin synthase

## Genes in the diagram
Gpam, Crls1

## Metabolites
Anteisotridecanoyl-CoA; CDP-DG(a-13:0/i-15:0); Coenzyme A; Cytidine monophosphate; Cytidine triphosphate; Dihydroxyacetone phosphate; Glycerol 3-phosphate; Hydrogen Ion; Isopentadecanoyl-CoA; LysoPA(a-13:0/0:0); NAD; NADH; PA(a-13:0/i-15:0); PG(16:0/16:0); PGP(a-13:0/i-15:0); Phosphate; Pyrophosphate; Water

## References
PMID 3027100, PMID 3755721, PMID 3015943, PMID 1721057, PMID 16682971, PMID 16141072